poly(ribitol phosphate) wall teichoic acid biosynthesis I (B. subtilis) in an organism or community that the file does not name
Subsystem of GCA_013304445.1 (dienerlab/2026_strain_course), a genome-scale metabolic model of an organism or community that the file does not name. It holds 4 reactions and 10 genes.

reaction | equation | compartment | EC | gene rule | PMID
rxn00062_c0: ATP phosphohydrolase (protein-secreting) | H2O + ATP -> Phosphate + H+ + ADP | cytosol | 7.1.2.2 | JAAITA010000007_1_103 or JAAITA010000011_1_77 or JAAITA010000016_1_17 or JAAITA010000001_1_230 or JAAITA010000001_1_72 or JAAITA010000002_1_197 or JAAITA010000010_1_57 or JAAITA010000011_1_71 or JAAITA010000023_1_4 or JAAITA010000035_1_2 | -
rxn10194_c0: Teichoic acid (unsubstituted) export | Prenol-45n teichoic acid + Peptidoglycan polymer (n-1 subunits) <-> H+ + Undecaprenylphosphate + glycerol teichoic acid (n=45), linked, unsubstituted | cytosol | 7.5.2.4 | JAAITA010000002_1_197 | -
rxn10195_c0: Teichoic acid (glucose substituted) export | Peptidoglycan polymer (n-1 subunits) + Prenol-45n teichoic acid-glucose substituted <-> H+ + Undecaprenylphosphate + glycerol teichoic acid (n=45), linked, glucose substituted | cytosol | 7.5.2.4 | JAAITA010000002_1_197 | -
rxn10196_c0: Teichoic acid (D-alanine substituted) export | Peptidoglycan polymer (n-1 subunits) + Prenol-45n teichoic acid-alanine substituted <-> H+ + Undecaprenylphosphate + glycerol teichoic acid (n=45), linked, D-ala substituted | cytosol | 7.5.2.4 | JAAITA010000002_1_197 | -